De Novo Triacylglycerol Biosynthesis TG(10:0/i-22:0/i-17:0) (SMP0159057)

Organism: Bos taurus
Category: Metabolite Pathway / Metabolic
Propagated by homology from SMP0032374

Description
A triglyceride (TG, triacylglycerol, TAG, or triacylglyceride) is an ester derived from glycerol and three fatty acids. Triglycerides are the main constituents of body fat in humans and other animals, as well as vegetable fat. They are also present in the blood to enable the bidirectional transference of adipose fat and blood glucose from the liver, and are a major component of human skin oils. (Wikipedia) De novo biosynthesis of triglycerides is also known as the phosphatidic acid pathway, and it is mainly associated with the liver and adipose tissue. All membrane-localized enzymes are coloured dark green in the image. First, dihydroxyacetone phosphate (or glycerone phosphate) from glycolysis is used by the cytosolic enzyme glycerol-3-phosphate dehydrogenase [NAD(+)] to synthesize sn-glycerol 3-phosphate. Second, the mitochondrial outer membrane enzyme glycerol-3-phosphate acyltransferase esterifies an acyl-group to the sn-1 position of sn-glycerol 3-phosphate to form 1-acyl-sn-glycerol 3-phosphate (lysophosphatidic acid or LPA). The next three steps are localized to the endoplasmic reticulum membrane. The enzyme 1-acyl-sn-glycerol-3-phosphate acyltransferase converts LPA into phosphatidic acid (1,2-diacyl-sn-glycerol 3-phosphate) by esterifying an acyl-group to the sn-2 position of the glycerol backbone. Next, magnesium-dependent phosphatidate phosphatase catalyzes the conversion of phosphatidic acid into diacylglycerol. Last, the enzyme diacylglycerol O-acyltransferase synthesizes triacylglycerol from diacylglycerol and a fatty acyl-CoA.

Reactions among these elements
1. Dihydroxyacetone phosphate + NADH => Glycerol 3-phosphate + NAD; catalyst: Glycerol-3-phosphate dehydrogenase [NAD(+)], cytoplasmic (GPD1)
2. Decanoyl-CoA + Glycerol 3-phosphate => Coenzyme A + LysoPA(10:0/0:0); catalyst: Glycerol-3-phosphate acyltransferase (GNPAT), glycerol-3-phosphate acyltransferase
3. LysoPA(10:0/0:0) + Isodocosanoyl-CoA => Coenzyme A + PA(10:0/i-22:0); catalyst: 1-Acyl-sn-glycerol-3-phosphate acyltransferase (AGPAT1)
4. PA(10:0/i-22:0) + Water => DG(10:0/i-22:0/0:0) + Phosphate; catalyst: Phosphatidate phosphatase
5. DG(10:0/i-22:0/0:0) + Isoheptadecanoyl-CoA => TG(10:0/i-22:0/i-17:0) + Coenzyme A; catalyst: Diacylglycerol O-acyltransferase

Proteins
Glycerol-3-phosphate dehydrogenase [NAD(+)], cytoplasmic (GPD1, Q5EA88)

Metabolites
Coenzyme A; Decanoyl-CoA; DG(10:0/i-22:0/0:0); Dihydroxyacetone phosphate; Glycerol 3-phosphate; Hydrogen Ion; Isodocosanoyl-CoA; Isoheptadecanoyl-CoA; LysoPA(10:0/0:0); NAD; NADH; PA(10:0/i-22:0); Phosphate; TG(10:0/i-22:0/i-17:0); Water

References
PMID 16305752, PMID 16276094, PMID 11860120, PMID 19393038, PMID 11827942, PMID 12077321